Lactobacillus salivarius strain CICC 23174 (Tjmoutinho/Lactobacillus): Arginine and proline metabolism
Organism: Ligilactobacillus salivarius
14 reactions and 11 genes.
The model file names no subsystems; reactions are grouped by the subsystem or pathway that their identifiers have in BiGG, VMH, KEGG or MetaCyc, so a group may be only a fragment of its pathway.

- ATP + L-Glutamate ⇌ ADP + L-Glutamyl 5-phosphate in the cytosol. ATP:L-glutamate 5-phosphotransferase (EC 2.7.2.11), encoded by 1624__SBML_DOT'SBML_DOT__peg_._553.
- NADPH + H+ + L-Glutamyl 5-phosphate → NADP + Phosphate + L-Glutamate5-semialdehyde in the cytosol. L-glutamate-5-semialdehyde:NADP+ 5-oxidoreductase (phosphorylating) (EC 1.2.1.41), encoded by 1624__SBML_DOT'SBML_DOT__peg_._554.
- L-Glutamate5-semialdehyde → H2O + H+ + 1-Pyrroline-5-carboxylate in the cytosol. L-glutamate 5-semialdehyde dehydratase (spontaneous), no gene assigned.
- NADP + L-Proline ⇌ NADPH + 2 H+ + 1-Pyrroline-5-carboxylate in the cytosol. L-Proline:NADP+ 5-oxidoreductase (EC 1.5.1.2), encoded by 1624__SBML_DOT'SBML_DOT__peg_._886.
- NAD + L-Proline ⇌ NADH + 2 H+ + 1-Pyrroline-5-carboxylate in the cytosol. L-Proline:NAD+ 5-oxidoreductase (EC 1.5.1.2), encoded by 1624__SBML_DOT'SBML_DOT__peg_._886.
- L-Glutamate + L-Glutamate5-semialdehyde → 2-Oxoglutarate + Ornithine in the cytosol. L-Ornithine:2-oxo-acid aminotransferase (EC 2.6.1.13), no gene assigned.
- Ornithine + H+ → CO2 + Putrescine in the cytosol. L-ornithine carboxy-lyase (putrescine-forming) (EC 4.1.1.17), encoded by 1624__SBML_DOT'SBML_DOT__peg_._294 or 1624__SBML_DOT'SBML_DOT__peg_._1130.
- Ornithine → NH3 + L-Proline in the cytosol. L-ornithine ammonia-lyase (cyclizing; L-proline-forming) (EC 4.3.1.12), encoded by 1624__SBML_DOT'SBML_DOT__peg_._877.
- L-Arginine + GABA ⇌ Ornithine + 4-Guanidinobutanoate in the cytosol. L-Arginine:4-aminobutanoate amidinotransferase (EC 2.1.4.1), encoded by 1624__SBML_DOT'SBML_DOT__peg_._1668 or 1624__SBML_DOT'SBML_DOT__peg_._1732.
- H2O + NADP + gamma-glutamyl-gamma-butyraldehyde → NADPH + 2 H+ + gamma-Glutamyl-GABA in the cytosol. gamma-glutamyl-gamma aminobutyric acid dehydrogenase (EC 1.2.1.-), encoded by 1624__SBML_DOT'SBML_DOT__peg_._186.
- H2O + 4-Guanidinobutanamide → NH3 + 4-Guanidinobutanoate in the cytosol. 4-Guanidinobutanamide amidohydrolase (EC 3.5.1.4), encoded by 1624__SBML_DOT'SBML_DOT__peg_._1713.
- Carbamoylphosphate + N-Acetylornithine → Phosphate + H+ + N-Acetyl-L-citrulline in the cytosol. carbamoyl-phosphate:N2-acetyl-L-ornithine carbamoyltransferase (EC 2.1.3.9), encoded by 1624__SBML_DOT'SBML_DOT__peg_._1731.
- H2O + NAD + 4-Aminobutanal → NADH + 2 H+ + GABA in the cytosol. 4-aminobutanal:NAD+ 1-oxidoreductase (EC 1.2.1.-, 1.2.1.19, 1.2.1.3), encoded by 1624__SBML_DOT'SBML_DOT__peg_._186.
- H2O + NAD + gamma-glutamyl-gamma-butyraldehyde → NADH + 2 H+ + gamma-Glutamyl-GABA in the cytosol. rxn05126 (EC 1.2.1.-), encoded by 1624__SBML_DOT'SBML_DOT__peg_._186.

Genes: 1624__SBML_DOT'SBML_DOT__peg_._553, 1624__SBML_DOT'SBML_DOT__peg_._294, 1624__SBML_DOT'SBML_DOT__peg_._1130, 1624__SBML_DOT'SBML_DOT__peg_._186, 1624__SBML_DOT'SBML_DOT__peg_._877, 1624__SBML_DOT'SBML_DOT__peg_._1713, 1624__SBML_DOT'SBML_DOT__peg_._886, 1624__SBML_DOT'SBML_DOT__peg_._1731, 1624__SBML_DOT'SBML_DOT__peg_._1668, 1624__SBML_DOT'SBML_DOT__peg_._1732, 1624__SBML_DOT'SBML_DOT__peg_._554